blankName (saracardoso/Metabolic_Models): Fatty acid desaturation (even-chain)
Organism: Homo sapiens
12 reactions and 6 genes.

1. MAR02281, EC 1.14.19.1
   H+ + myristoyl-CoA + NADPH + O2 -> (9E)-tetradecenoyl-CoA + 2 H2O + NADP+  (cytosol)
   Genes: SCD or SCD5 Closed in the default model.

2. MAR02282, EC 1.14.19.1
   H+ + myristoyl-CoA + NADPH + O2 -> (7Z)-tetradecenoyl-CoA + 2 H2O + NADP+  (cytosol)
   Genes: SCD or SCD5

3. MAR02284, EC 1.14.19.1
   H+ + myristoyl-CoA + NADPH + O2 -> 5-tetradecenoyl-CoA + 2 H2O + NADP+  (cytosol)
   Genes: SCD or SCD5

4. MAR02286, EC 1.14.19.1
   H+ + NADPH + O2 + palmitoyl-CoA -> 2 H2O + NADP+ + palmitoleoyl-CoA  (cytosol)
   Genes: SCD or SCD5 Closed in the default model.

5. MAR02287, EC 1.14.19.1
   H+ + NADPH + O2 + palmitoyl-CoA -> 7-hexadecenoyl-CoA + 2 H2O + NADP+  (cytosol)
   Genes: SCD or SCD5 Closed in the default model.

6. MAR02292, EC 1.14.19.1
   H+ + NADPH + O2 + stearoyl-CoA -> (13Z)-octadecenoyl-CoA + 2 H2O + NADP+  (cytosol)
   Genes: SCD or SCD5 Closed in the default model.

7. MAR02293, EC 1.14.19.1
   H+ + NADPH + O2 + stearoyl-CoA -> cis-vaccenoyl-CoA + 2 H2O + NADP+  (cytosol)
   Genes: SCD or SCD5

8. MAR02294, EC 1.14.19.1
   H+ + NADPH + O2 + stearoyl-CoA -> 2 H2O + NADP+ + oleoyl-CoA  (cytosol)
   Genes: SCD or SCD5 or FADS6 Closed in the default model.

9. MAR02359, EC 1.14.19.-
   H+ + NADPH + O2 + oleoyl-CoA -> (6Z,9Z)-octadecadienoyl-CoA + 2 H2O + NADP+  (cytosol)
   Genes: FADS2 or FADS1 or FADS3 Closed in the default model.

10. MAR02295, EC 1.14.19.1
   H+ + NADPH + O2 + stearoyl-CoA -> (9E)-octadecenoyl-CoA + 2 H2O + NADP+  (cytosol)
   Genes: SCD or SCD5 Closed in the default model.

11. MAR02296, EC 1.14.19.1
   H+ + NADPH + O2 + stearoyl-CoA -> (7Z)-octadecenoyl-CoA + 2 H2O + NADP+  (cytosol)
   Genes: SCD or SCD5

12. MAR02365, EC 1.14.19.-
   (8Z,11Z)-eicosadienoyl-CoA + H+ + NADPH + O2 -> (5Z,8Z,11Z)-eicosatrienoyl-CoA + 2 H2O + NADP+  (cytosol)
   Genes: FADS2 or FADS1 or FADS3

Genes: SCD, SCD5, FADS6, FADS2, FADS1, FADS3